Galactose metabolism - Streptococcus dysgalactiae subsp. equisimilis GGS_124
KEGG pathway sds00052
Organism: Streptococcus dysgalactiae subsp. equisimilis GGS_124 (Prokaryotes > Bacteria > Bacilli > Streptococcus)
Genes are placed on KEGG's reference pathway by orthology. The organism may not use every step.
Class: Metabolism > Carbohydrate metabolism

Reactions
  UDP-alpha-D-galactose <=> UDP-glucose. UDP-glucose <=> UDP-alpha-D-galactose (R00291, EC 5.1.3.2). Catalysed by UDP-glucose 4-epimerase: galE (SDEG_0763).
  D-Tagatose 6-phosphate <=> D-Tagatose 1,6-bisphosphate. D-Tagatose 6-phosphate + ATP <=> D-Tagatose 1,6-bisphosphate + ADP (R03236, EC 2.7.1.11, 2.7.1.144). Catalysed by 6-phosphofructokinase 1: pfkA (SDEG_1095); tagatose 6-phosphate kinase: lacC (SDEG_1760).
  D-Tagatose 1,6-bisphosphate <=> Glycerone phosphate + D-Glyceraldehyde 3-phosphate (R01069, EC 4.1.2.40). Catalysed by tagatose 1,6-diphosphate aldolase: lacD.1 (SDEG_0677), lacD.1 (SDEG_1758).
  D-Tagatose 6-phosphate <=> D-Tagatose 1,6-bisphosphate. CTP + D-Tagatose 6-phosphate <=> CDP + D-Tagatose 1,6-bisphosphate (R03237, EC 2.7.1.11). Catalysed by 6-phosphofructokinase 1: pfkA.
  D-Tagatose 6-phosphate <=> D-Tagatose 1,6-bisphosphate. UTP + D-Tagatose 6-phosphate <=> UDP + D-Tagatose 1,6-bisphosphate (R03238, EC 2.7.1.11). Catalysed by 6-phosphofructokinase 1: pfkA.
  D-Tagatose 6-phosphate <=> D-Tagatose 1,6-bisphosphate. ITP + D-Tagatose 6-phosphate <=> IDP + D-Tagatose 1,6-bisphosphate (R03239, EC 2.7.1.11). Catalysed by 6-phosphofructokinase 1: pfkA.
  Galactitol => Galactitol 1-phosphate. Galactitol + Protein N(pi)-phospho-L-histidine <=> Galactitol 1-phosphate + Protein histidine (R05570, EC 2.7.1.200). Catalysed by galactitol PTS system EIIA component: SDEG_0305; galactitol PTS system EIIB component: SDEG_0307; galactitol PTS system EIIC component: SDEG_0306.
  Lactose => alpha-D-Glucose + D-Galactose. Lactose + H2O <=> alpha-D-Glucose + D-Galactose (R01678, EC 3.2.1.23). Catalysed by beta-galactosidase: lacZ (SDEG_1577).
  alpha-D-Glucose <=> alpha-D-Glucose 6-phosphate. ATP + alpha-D-Glucose <=> ADP + alpha-D-Glucose 6-phosphate (R01786, EC 2.7.1.2). Catalysed by glucokinase: glcK (SDEG_1515).
  D-Galactose 6-phosphate <=> D-Tagatose 6-phosphate (R03240, EC 5.3.1.26). Catalysed by galactose-6-phosphate isomerase: lacB1 (SDEG_1761), lacA1 (SDEG_1762).
  Galactan => D-Galactose. Galactan + H2O <=> D-Galactose + Galactan (R01105, EC 3.2.1.23). Catalysed by beta-galactosidase: lacZ; beta-galactosidase: bga (SDEG_0679).
  Sucrose => D-Glucose + D-Fructose. Sucrose + H2O <=> D-Fructose + D-Glucose (R00801, EC 3.2.1.20, 3.2.1.26). Catalysed by alpha-glucosidase: SDEG_1899; beta-fructofuranosidase: scrB (SDEG_1872).
  Raffinose => Melibiose. Raffinose + H2O <=> Melibiose + D-Fructose (R02410, EC 3.2.1.26). Catalysed by beta-fructofuranosidase: scrB.
  Stachyose => D-Gal alpha 1->6D-Gal alpha 1->6D-Glucose. Stachyose + H2O <=> D-Gal alpha 1->6D-Gal alpha 1->6D-Glucose + D-Fructose (R03635, EC 3.2.1.26). Catalysed by beta-fructofuranosidase: scrB.
  D-Glucose 1-phosphate <=> UDP-glucose. UTP + D-Glucose 1-phosphate <=> Diphosphate + UDP-glucose (R00289, EC 2.7.7.9). Catalysed by UTP--glucose-1-phosphate uridylyltransferase: hasC (SDEG_1980).
  D-Glucose 1-phosphate <=> alpha-D-Glucose 6-phosphate (R00959, EC 5.4.2.2). Catalysed by phosphoglucomutase: pgmA (SDEG_1043), SDEG_1489.
  N-Acetyl-D-galactosamine => N-Acetyl-D-galactosamine 6-phosphate. N-Acetyl-D-galactosamine + Protein N(pi)-phospho-L-histidine <=> N-Acetyl-D-galactosamine 6-phosphate + Protein histidine (R08366, EC 2.7.1.-). Catalysed by N-acetylgalactosamine PTS system EIIA component: SDEG_0648; N-acetylgalactosamine PTS system EIIB component: agaV (SDEG_0646); N-acetylgalactosamine PTS system EIIC component: SDEG_0645; N-acetylgalactosamine PTS system EIID component: agaD (SDEG_0644).
  D-Galactosamine 6-phosphate => D-Tagatose 6-phosphate. D-Galactosamine 6-phosphate + H2O <=> D-Tagatose 6-phosphate + Ammonia (R08365, EC 3.5.99.-). Catalysed by D-galactosamine 6-phosphate deaminase/isomerase: agaS (SDEG_0676).
  D-Galactosamine => D-Galactosamine 6-phosphate. D-Galactosamine + Protein N(pi)-phospho-L-histidine <=> D-Galactosamine 6-phosphate + Protein histidine (R08367, EC 2.7.1.-). Catalysed by N-acetylgalactosamine PTS system EIIA component: SDEG_0648.
